Organism: Homo sapiens
Category: Metabolite Pathway / Metabolic

Summary
A triglyceride (TG, triacylglycerol, TAG, or triacylglyceride) is an ester derived from glycerol and three fatty acids. Triglycerides are the main constituents of body fat in humans and other animals, as well as vegetable fat. They are also present in the blood to enable the bidirectional transference of adipose fat and blood glucose from the liver, and are a major component of human skin oils. (Wikipedia) De novo biosynthesis of triglycerides is also known as the phosphatidic acid pathway, and it is mainly associated with the liver and adipose tissue. All membrane-localized enzymes are coloured dark green in the image. First, dihydroxyacetone phosphate (or glycerone phosphate) from glycolysis is used by the cytosolic enzyme glycerol-3-phosphate dehydrogenase [NAD(+)] to synthesize sn-glycerol 3-phosphate. Second, the mitochondrial outer membrane enzyme glycerol-3-phosphate acyltransferase esterifies an acyl-group to the sn-1 position of sn-glycerol 3-phosphate to form 1-acyl-sn-glycerol 3-phosphate (lysophosphatidic acid or LPA). The next three steps are localized to the endoplasmic reticulum membrane. The enzyme 1-acyl-sn-glycerol-3-phosphate acyltransferase converts LPA into phosphatidic acid (1,2-diacyl-sn-glycerol 3-phosphate) by esterifying an acyl-group to the sn-2 position of the glycerol backbone. Next, magnesium-dependent phosphatidate phosphatase catalyzes the conversion of phosphatidic acid into diacylglycerol. Last, the enzyme diacylglycerol O-acyltransferase synthesizes triacylglycerol from diacylglycerol and a fatty acyl-CoA.

Proteins
Glycerol-3-phosphate acyltransferase 1, mitochondrial (GPAM, Q9HCL2); Glycerol-3-phosphate dehydrogenase [NAD(+)], cytoplasmic (GPD1, P21695); 1-acyl-sn-glycerol-3-phosphate acyltransferase alpha (AGPAT1, Q99943); Diacylglycerol O-acyltransferase 1 (DGAT1, O75907); Phosphatidate phosphatase LPIN1 (LPIN1, Q14693)

Metabolites
Coenzyme A; DG(14:0/20:3(8Z,11Z,14Z)/0:0); Dihomo-gamma-Linolenoyl-CoA; Dihydroxyacetone phosphate; Glycerol 3-phosphate; Hydrogen Ion; LPA(14:0/0:0); Meadoyl-CoA; NAD; NADH; PA(14:0/20:3(8Z,11Z,14Z)); Phosphate; TG(14:0/20:3(8Z,11Z,14Z)/20:3(5Z,8Z,11Z)); Tetradecanoyl-CoA; Water

Reactions and transport
1. NADH + Dihydroxyacetone phosphate + Hydrogen Ion => NAD + Glycerol 3-phosphate; catalysed by Glycerol-3-phosphate dehydrogenase [NAD(+)], cytoplasmic (GPD1)
2. Tetradecanoyl-CoA + Glycerol 3-phosphate => Coenzyme A + LPA(14:0/0:0); catalysed by Glycerol-3-phosphate acyltransferase 1, mitochondrial (GPAM)
3. Dihomo-gamma-Linolenoyl-CoA + LPA(14:0/0:0) => Coenzyme A + PA(14:0/20:3(8Z,11Z,14Z)); catalysed by 1-acyl-sn-glycerol-3-phosphate acyltransferase alpha (AGPAT1)
4. Water + PA(14:0/20:3(8Z,11Z,14Z)) => DG(14:0/20:3(8Z,11Z,14Z)/0:0) + Phosphate; catalysed by Phosphatidate phosphatase LPIN1 (LPIN1)
5. DG(14:0/20:3(8Z,11Z,14Z)/0:0) + Meadoyl-CoA => Coenzyme A + TG(14:0/20:3(8Z,11Z,14Z)/20:3(5Z,8Z,11Z)); catalysed by Diacylglycerol O-acyltransferase 1 (DGAT1)

Linked pathways
Glycolysis via Dihydroxyacetone phosphate

References
PMID 18238778, PMID 21873652, PMID 16214399, PMID 8944226, PMID 24549054, PMID 7772607, PMID 14702039, PMID 17974005

Pathway: De Novo Triacylglycerol Biosynthesis TG(14:0/20:3(8Z,11Z,14Z)/20:3(5Z,8Z,11Z)) (SMP0032485, PW033385)